# Selenocompound metabolism - Colwellia sp. MT41
KEGG pathway com00450
Organism: Colwellia sp. MT41 (Prokaryotes > Bacteria > other Gammaproteobacteria > Colwellia)
The steps and any description are KEGG's general ones. This genome's genes are matched to them by orthology.
Class: Metabolism > Metabolism of other amino acids

Reactions
* L-Selenocysteine => L-Alanine + Hydrogen selenide. L-Selenocysteine + Reduced acceptor <=> Hydrogen selenide + L-Alanine + Acceptor (R03599, EC 4.4.1.16). Catalysed by cysteine desulfurase / selenocysteine lyase: CMT41_10120.
* Hydrogen selenide => Selenophosphoric acid. ATP + Hydrogen selenide + H2O <=> AMP + Selenophosphoric acid + Orthophosphate (R03595, EC 2.7.9.3). Catalysed by selenide, water dikinase: CMT41_03010.
* Selenate => Adenylyl selenate. ATP + Selenate <=> Diphosphate + Adenylyl selenate (R04929, EC 2.7.7.4). Catalysed by sulfate adenylyltransferase subunit 1: CMT41_10435; sulfate adenylyltransferase subunit 2: CMT41_10440.
* L-Selenocysteine => L-Selenocystathionine. O-Phosphorylhomoserine + L-Selenocysteine <=> L-Selenocystathionine + Orthophosphate (R04944, EC 2.5.1.48). Catalysed by cystathionine gamma-synthase: CMT41_01930.
* L-Selenocystathionine => Selenohomocysteine. L-Selenocystathionine + H2O <=> Selenohomocysteine + Ammonia + Pyruvate (R04941, EC 4.4.1.13). Catalysed by cysteine-S-conjugate beta-lyase: CMT41_09890.
* Selenohomocysteine => L-Selenomethionine. Selenohomocysteine + 5-Methyltetrahydropteroyltri-L-glutamate <=> L-Selenomethionine + Tetrahydropteroyltri-L-glutamate (R09365, EC 2.1.1.13, 2.1.1.14). Catalysed by 5-methyltetrahydrofolate--homocysteine methyltransferase: CMT41_04380; 5-methyltetrahydropteroyltriglutamate--homocysteine methyltransferase: CMT41_10260.
* L-Selenomethionine => Methaneselenol. L-Selenomethionine + H2O <=> Methaneselenol + Ammonia + 2-Oxobutanoate (R04770, EC 4.4.1.11). Catalysed by methionine-gamma-lyase: CMT41_11275.
* L-Selenomethionine => Selenomethionyl-tRNA(Met). ATP + L-Selenomethionine + tRNA(Met) <=> AMP + Diphosphate + Selenomethionyl-tRNA(Met) (R04773, EC 6.1.1.10). Catalysed by methionyl-tRNA synthetase: metG (CMT41_08130).
* L-Selenocysteine => L-Selenocystathionine. O-Succinyl-L-homoserine + L-Selenocysteine <=> L-Selenocystathionine + Succinate (R04946, EC 2.5.1.48). Catalysed by cystathionine gamma-synthase: CMT41_01930.
* Selenite => Hydrogen selenide. Hydrogen selenide + 3 NADP+ + 3 H2O <=> Selenite + 3 NADPH + 5 H+ (R03596, EC 1.8.1.9). Catalysed by thioredoxin reductase (NADPH): CMT41_08470.
* Methylselenic acid => Methaneselenol. 2 NADPH + 2 H+ + Methylselenic acid <=> 2 NADP+ + 2 H2O + Methaneselenol (R09372, EC 1.8.1.9). Catalysed by thioredoxin reductase (NADPH): CMT41_08470.
